SRR9206496.asm1 (Gibbons-Lab/2021_microbiome_course_data): Transport, extracellular
Organism: an organism or community that the file does not name
43 reactions and 30 genes.
The model file names no subsystems; reactions are grouped by the subsystem or pathway that their identifiers have in BiGG, VMH, KEGG or MetaCyc, so a group may be only a fragment of its pathway.

reaction | equation | compartment | EC | gene rule | PMID
L arabinitol transport via passive diffusion | L Arabinitol [extracellular space] <=> L Arabinitol [cytosol] | several | - | - | -
Acetaldehyde reversible transport | Acetaldehyde [extracellular space] <=> Acetaldehyde [cytosol] | several | - | none (spontaneous) | -
Transport of N-Acetyl-L-Glutamate, Diffusion | N-Acetyl-L-glutamate [cytosol] <=> N-Acetyl-L-glutamate [extracellular space] | several | - | - | -
L alanine reversible transport via proton symport | L-Alanine [extracellular space] + H+ [extracellular space] => L-Alanine [cytosol] + H+ [cytosol] | several | - | k141_99_39 | -
Alanine-Sodium symporter | L-Alanine [extracellular space] + Sodium [extracellular space] => L-Alanine [cytosol] + Sodium [cytosol] | several | - | k141_96_59 or k141_99_39 | -
L-asparagine transport in via sodium symport | L-Asparagine [extracellular space] + Sodium [extracellular space] => L-Asparagine [cytosol] + Sodium [cytosol] | several | - | k141_96_59 | -
Benzoate transport (diffusion) | Benzoate [extracellular space] <=> Benzoate [cytosol] | several | - | none (spontaneous) | -
CAATPS | ATP [cytosol] + 2 Calcium [cytosol] + H2O [cytosol] => ADP [cytosol] + 2 Calcium [extracellular space] + H+ [extracellular space] + Phosphate [cytosol] | several | - | k141_37_26 | -
CO2 transporter via diffusion | CO2 [extracellular space] <=> CO2 [cytosol] | several | - | none (spontaneous) | -
Deoxyribose transport via ABC system | ATP [cytosol] + Deoxyribose [extracellular space] + H2O [cytosol] => ADP [cytosol] + Deoxyribose [cytosol] + H+ [cytosol] + Phosphate [cytosol] | several | - | k141_144_7 | -
D lactate transport via proton symport | H+ [extracellular space] + D-Lactate [extracellular space] => H+ [cytosol] + D-Lactate [cytosol] | several | - | k141_27_57 | -
Iron  II  transport | Fe2+ [extracellular space] => Fe2+ [cytosol] | several | - | k141_136_2 or k141_1_10 or k141_33_19 or k141_99_30 | -
Glycoaldehydye reversible transport | Glycolaldehyde [extracellular space] <=> Glycolaldehyde [cytosol] | several | - | - | -
D-glucose transport in via proton symport | D-Glucose [extracellular space] + H+ [extracellular space] => D-Glucose [cytosol] + H+ [cytosol] | several | - | k141_157_6 or k141_96_83 | -
Glyceraldehyde facilitated diffusion | D-Glyceraldehyde [extracellular space] <=> D-Glyceraldehyde [cytosol] | several | - | k141_126_166 | -
Glycolate transport via diffusion | Glycolate [extracellular space] <=> Glycolate [cytosol] | several | - | - | -
Glycolate transport via proton symport, reversible | Glycolate [extracellular space] + H+ [extracellular space] => Glycolate [cytosol] + H+ [cytosol] | several | - | k141_27_57 | -
Glycerol transport via channel | Glycerol [cytosol] <=> Glycerol [extracellular space] | several | - | k141_126_166 | -
Glycine reversible transport via proton symport | Glycine [extracellular space] + H+ [extracellular space] => Glycine [cytosol] + H+ [cytosol] | several | - | k141_99_39 | -
Glycine transport via sodium symport | Glycine [extracellular space] + Sodium [extracellular space] => Glycine [cytosol] + Sodium [cytosol] | several | - | k141_96_59 | -
Guanine transport | Guanine [extracellular space] <=> Guanine [cytosol] | several | - | k141_48_227 | -
H2O transport via diffusion | H2O [extracellular space] <=> H2O [cytosol] | several | - | k141_126_166 or k141_157_6 or k141_29_149 (can also be spontaneous) | -
Potassium reversible transport  via proton symport | H+ [extracellular space] + Potassium [extracellular space] => H+ [cytosol] + Potassium [cytosol] | several | - | k141_34_3 or (k141_32_3 and k141_34_3) | -
Lactose transport via proton symport | H+ [extracellular space] + Lactose [extracellular space] => H+ [cytosol] + Lactose [cytosol] | several | - | - | -
L lactate reversible transport via proton symport | H+ [extracellular space] + L-Lactate [extracellular space] => H+ [cytosol] + L-Lactate [cytosol] | several | - | k141_27_57 | -
D mannose transport in via proton symport | H+ [extracellular space] + D-Mannose [extracellular space] => H+ [cytosol] + D-Mannose [cytosol] | several | - | k141_94_56 or k141_96_94 | -
Sodium transport (uniport) | Sodium [extracellular space] => Sodium [cytosol] | several | - | k141_157_6 or k141_35_58 | -
Sodium proton antiporter  HNA is 11 | H+ [extracellular space] + Sodium [cytosol] => H+ [cytosol] + Sodium [extracellular space] | several | - | k141_103_81 or k141_126_107 or k141_129_52 or k141_149_7 | -
Ammonia reversible transport | Ammonium [extracellular space] <=> Ammonium [cytosol] | several | - | k141_32_8 | -
NO transport (diffusion) | Nitric oxide [extracellular space] <=> Nitric oxide [cytosol] | several | - | - | -
Octadecenoate  n C181  transport in via uniport | Octadecenoate (n-C18:1) [extracellular space] <=> Octadecenoate (n-C18:1) [cytosol] | several | - | - | -
Phenylacetaldehyde transport  extracellular | Phenylacetaldehyde [cytosol] <=> Phenylacetaldehyde [extracellular space] | several | - | - | -
Heme transport | Protoheme [extracellular space] <=> Protoheme [cytosol] | several | - | - | -
Phosphate reversible transport via symport | H+ [extracellular space] + Phosphate [extracellular space] => H+ [cytosol] + Phosphate [cytosol] | several | - | k141_18_36 or k141_34_34 | -
L proline reversible transport via proton symport | H+ [extracellular space] + L-Proline [extracellular space] => H+ [cytosol] + L-Proline [cytosol] | several | - | k141_126_82 | -
Na+/Proline-L symporter | Sodium [extracellular space] + L-Proline [extracellular space] => Sodium [cytosol] + L-Proline [cytosol] | several | - | k141_35_58 | -
Putrescine/ornithine antiporter | Ornithine [cytosol] + Putrescine [extracellular space] <=> Ornithine [extracellular space] + Putrescine [cytosol] | several | - | - | -
Spermidine transport in via proton antiport | H+ [extracellular space] + Spermidine [cytosol] => H+ [cytosol] + Spermidine [extracellular space] | several | - | - | -
Succinate transport via proton symport | H+ [extracellular space] + Succinate [extracellular space] => H+ [cytosol] + Succinate [cytosol] | several | - | k141_77_7 | -
Thymine reversible transport via facilated diffusion | Thymine [extracellular space] <=> Thymine [cytosol] | several | - | k141_48_227 | -
Uracil transport via facilated diffusion | Uracil [extracellular space] <=> Uracil [cytosol] | several | - | k141_48_227 or k141_50_121 | -
Urea transport via facilitate diffusion | Urea [extracellular space] <=> Urea [cytosol] | several | - | k141_126_166 or k141_157_6 or k141_35_58 | -
D xylose reversible transport | D-Xylose [extracellular space] <=> D-Xylose [cytosol] | several | - | k141_158_90 | -